Exchange and demand reactions in an organism or community that the file does not name
Subsystem of 1496.3070.PATRIC.KEGGprot.bhi (csbl/cdifficile_diet_interactions), a genome-scale metabolic model of an organism or community that the file does not name. It holds 48 reactions.

Boundary reactions, extracellular, both ways: L-Methionine; L-Isoleucine; L-Tyrosine; L-Lysine; L-Arginine; Sucrose; PAN; HYXN; Mg; Ca2+; L-Phenylalanine; BIOT; Trithionate; Phosphate; Cytosine; L-Leucine; Sulfite; Pyridoxol; L-Proline; L-Glutamate; Nicotinamide; K+; Cl-; Na+; Mn2+; L-Valine; L-Histidine; Nitrite; Co2+; Fe2+; L-Tryptophan; Folate; Nitrate; Riboflavin; H+; D-mannose-6-phosphate; H2O; Ubiquinol-8; L-Alanine; L-Asparagine; L-Aspartate; L-Cysteine; L-Glutamine; Glycine; L-Serine; L-Threonine; D-Glucose.

Boundary reactions, cytosol, leaves the system: Biomass.